Recon3D_copy (cdanielmachado/fluxbound): Transport, extracellular (part 3 of 15)
Organism: Homo sapiens
2613 reactions and 264 genes.
The model file names no subsystems; reactions are grouped by the subsystem or pathway that their identifiers have in BiGG, VMH, KEGG or MetaCyc, so a group may be only a fragment of its pathway.

304. Amino Acid-Polyamine-Organocation (APC) TCDB:2.A.3.8.1
   L-Alanine [extracellular space] + L-Serine [cytosol] <=> L-Alanine [cytosol] + L-Serine [extracellular space]
   Genes: SLC7A5

305. Amino Acid-Polyamine-Organocation (APC) TCDB:2.A.3.8.1
   L-Alanine [extracellular space] + L-Tyrosine [cytosol] <=> L-Alanine [cytosol] + L-Tyrosine [extracellular space]
   Genes: SLC7A5

306. Amino Acid-Polyamine-Organocation (APC) TCDB:2.A.3.8.1
   L-Alanine [extracellular space] + L-Proline [cytosol] <=> L-Alanine [cytosol] + L-Proline [extracellular space]
   Genes: SLC7A5

307. Amino Acid-Polyamine-Organocation (APC) TCDB:2.A.3.8.1
   L-Alanine [extracellular space] + L-Threonine [cytosol] <=> L-Alanine [cytosol] + L-Threonine [extracellular space]
   Genes: SLC7A5

308. Amino Acid-Polyamine-Organocation (APC) TCDB:2.A.3.8.1
   L-Alanine [extracellular space] + L-Homoserine [cytosol] <=> L-Alanine [cytosol] + L-Homoserine [extracellular space]
   Genes: SLC7A5

309. Y+LAT2 Utilized transport
   L-Alanine [cytosol] + Glycine [extracellular space] + Sodium [extracellular space] => L-Alanine [extracellular space] + Glycine [cytosol] + Sodium [cytosol]
   Genes: SLC7A6

310. L-alanine/L-glutamine Na-dependent exchange (Ala-L in)
   L-Alanine [extracellular space] + L-Glutamine [cytosol] + Sodium [extracellular space] => L-Alanine [cytosol] + L-Glutamine [extracellular space] + Sodium [cytosol]
   Genes: SLC1A5

311. Y+LAT2 Utilized transport
   L-Alanine [cytosol] + L-Methionine [extracellular space] + Sodium [extracellular space] => L-Alanine [extracellular space] + L-Methionine [cytosol] + Sodium [cytosol]
   Genes: SLC7A6

312. Alanine-Sodium symporter
   L-Alanine [extracellular space] + Sodium [extracellular space] => L-Alanine [cytosol] + Sodium [cytosol]
   Genes: SLC38A2 or SLC7A2 or SLC6A14 or SLC7A1 or SLC38A1 or SLC38A4 or SLC7A3 or (SLC6A19 and CLTRN) or (SLC6A19 and ACE2)

313. Y+LAT2 Utilized transport
   L-Alanine [cytosol] + L-Leucine [extracellular space] + Sodium [extracellular space] => L-Alanine [extracellular space] + L-Leucine [cytosol] + Sodium [cytosol]
   Genes: SLC7A6

314. Transport of L-Alanine into the intestinal cells by ATB0 transporter
   L-Alanine [extracellular space] + Chloride [extracellular space] + 2 Sodium [extracellular space] => L-Alanine [cytosol] + Chloride [cytosol] + 2 Sodium [cytosol]
   Genes: SLC6A14

315. Y+LAT2 Utilized transport
   L-Alanine [cytosol] + L-Homoserine [extracellular space] + Sodium [extracellular space] => L-Alanine [extracellular space] + L-Homoserine [cytosol] + Sodium [cytosol]
   Genes: SLC7A6

316. Y+LAT2 Utilized transport
   L-Alanine [extracellular space] + Glycine [cytosol] + Sodium [extracellular space] => L-Alanine [cytosol] + Glycine [extracellular space] + Sodium [cytosol]
   Genes: SLC7A6

317. Amino Acid-Polyamine-Organocation (APC) TCDB:2.A.3.8.15
   L-Alanine [cytosol] + L-Lysine [extracellular space] => L-Alanine [extracellular space] + L-Lysine [cytosol]
   Genes: SLC7A9

318. Y+LAT2 Utilized transport
   L-Alanine [extracellular space] + L-Methionine [cytosol] + Sodium [extracellular space] => L-Alanine [cytosol] + L-Methionine [extracellular space] + Sodium [cytosol]
   Genes: SLC7A6

319. Amino Acid-Polyamine-Organocation (APC) TCDB:2.A.3.8.15
   L-Alanine [cytosol] + L-Arginine [extracellular space] => L-Alanine [extracellular space] + L-Arginine [cytosol]
   Genes: SLC7A9

320. Y+LAT2 Utilized transport
   L-Alanine [extracellular space] + Sodium [extracellular space] + L-Tryptophan [cytosol] => L-Alanine [cytosol] + Sodium [cytosol] + L-Tryptophan [extracellular space]
   Genes: SLC7A6

321. Amino Acid-Polyamine-Organocation (APC) TCDB:2.A.3.8.15
   L-Alanine [cytosol] + L-Citrulline [extracellular space] => L-Alanine [extracellular space] + L-Citrulline [cytosol]
   Genes: SLC7A9

322. Y+LAT2 Utilized transport
   L-Alanine [extracellular space] + L-Leucine [cytosol] + Sodium [extracellular space] => L-Alanine [cytosol] + L-Leucine [extracellular space] + Sodium [cytosol]
   Genes: SLC7A6

323. Amino Acid-Polyamine-Organocation (APC) TCDB:2.A.3.8.1
   L-Glutamine [extracellular space] + L-Leucine [cytosol] <=> L-Glutamine [cytosol] + L-Leucine [extracellular space]
   Genes: SLC7A5

324. L-glutamine/L-asparagine Na-dependent exchange (Asn-L in)
   L-Asparagine [extracellular space] + L-Glutamine [cytosol] + Sodium [extracellular space] => L-Asparagine [cytosol] + L-Glutamine [extracellular space] + Sodium [cytosol]
   Genes: SLC1A5

325. L-cysteine/L-asparagine Na-dependent exchange (Cys-L in)
   L-Asparagine [cytosol] + L-Cysteine [extracellular space] + Sodium [extracellular space] => L-Asparagine [extracellular space] + L-Cysteine [cytosol] + Sodium [cytosol]
   Genes: SLC1A5

326. L-cysteine/L-asparagine Na-dependent exchange (Asn-L in)
   L-Asparagine [extracellular space] + L-Cysteine [cytosol] + Sodium [extracellular space] => L-Asparagine [cytosol] + L-Cysteine [extracellular space] + Sodium [cytosol]
   Genes: SLC1A5

327. L-glutamine/L-asparagine Na-dependent exchange (Gln-L in)
   L-Asparagine [cytosol] + L-Glutamine [extracellular space] + Sodium [extracellular space] => L-Asparagine [extracellular space] + L-Glutamine [cytosol] + Sodium [cytosol]
   Genes: SLC1A5

328. L-asparagine transport in via sodium symport
   L-Asparagine [extracellular space] + Sodium [extracellular space] => L-Asparagine [cytosol] + Sodium [cytosol]
   Genes: SLC38A1 or SLC6A14 or SLC38A2 or SLC38A4 or (SLC6A19 and CLTRN) or (SLC6A19 and ACE2)

329. L-serine/L-asparagine Na-dependent exchange (Ser-L in)
   L-Asparagine [cytosol] + Sodium [extracellular space] + L-Serine [extracellular space] => L-Asparagine [extracellular space] + Sodium [cytosol] + L-Serine [cytosol]
   Genes: SLC1A5

330. Amino Acid-Polyamine-Organocation (APC) TCDB:2.A.3.8.1
   L-Asparagine [cytosol] + Glycine [extracellular space] <=> L-Asparagine [extracellular space] + Glycine [cytosol]
   Genes: SLC7A5

331. Amino Acid-Polyamine-Organocation (APC) TCDB:2.A.3.8.1
   L-Asparagine [cytosol] + L-Methionine [extracellular space] <=> L-Asparagine [extracellular space] + L-Methionine [cytosol]
   Genes: SLC7A5

332. Amino Acid-Polyamine-Organocation (APC) TCDB:2.A.3.8.1
   L-Asparagine [cytosol] + L-Tryptophan [extracellular space] <=> L-Asparagine [extracellular space] + L-Tryptophan [cytosol]
   Genes: SLC7A5

333. Transport of L-Asparagine into the cell and efflux of L-Phenylalanine out of the cell by LAT2 on the basolateral surfaces of kidney and intestine and Amino Acid-Polyamine-Organocation (APC) TCDB:2.A.3.8.1
   L-Asparagine [extracellular space] + L-Phenylalanine [cytosol] <=> L-Asparagine [cytosol] + L-Phenylalanine [extracellular space]
   Genes: SLC7A5

334. Amino Acid-Polyamine-Organocation (APC) TCDB:2.A.3.8.1
   L-Asparagine [cytosol] + L-Tyrosine [extracellular space] <=> L-Asparagine [extracellular space] + L-Tyrosine [cytosol]
   Genes: SLC7A5

335. Amino Acid-Polyamine-Organocation (APC) TCDB:2.A.3.8.1
   L-Asparagine [cytosol] + L-Cysteine [extracellular space] <=> L-Asparagine [extracellular space] + L-Cysteine [cytosol]
   Genes: SLC7A5

336. Amino Acid-Polyamine-Organocation (APC) TCDB:2.A.3.8.1
   L-Asparagine [cytosol] + L-Proline [extracellular space] <=> L-Asparagine [extracellular space] + L-Proline [cytosol]
   Genes: SLC7A5

337. Y+LAT2 Utilized transport
   L-Asparagine [extracellular space] + Glycine [cytosol] + Sodium [extracellular space] => L-Asparagine [cytosol] + Glycine [extracellular space] + Sodium [cytosol]
   Genes: SLC7A6

338. Y+LAT2 Utilized transport
   L-Asparagine [cytosol] + L-Leucine [extracellular space] + Sodium [extracellular space] => L-Asparagine [extracellular space] + L-Leucine [cytosol] + Sodium [cytosol]
   Genes: SLC7A6

339. Y+LAT2 Utilized transport
   L-Asparagine [extracellular space] + L-Methionine [cytosol] + Sodium [extracellular space] => L-Asparagine [cytosol] + L-Methionine [extracellular space] + Sodium [cytosol]
   Genes: SLC7A6

340. Y+LAT2 Utilized transport
   L-Asparagine [cytosol] + Sodium [extracellular space] + L-Proline [extracellular space] => L-Asparagine [extracellular space] + Sodium [cytosol] + L-Proline [cytosol]
   Genes: SLC7A6

341. Y+LAT2 Utilized transport
   L-Asparagine [extracellular space] + Sodium [extracellular space] + L-Tryptophan [cytosol] => L-Asparagine [cytosol] + Sodium [cytosol] + L-Tryptophan [extracellular space]
   Genes: SLC7A6

342. Y+LAT2 Utilized transport
   L-Asparagine [cytosol] + L-Homoserine [extracellular space] + Sodium [extracellular space] => L-Asparagine [extracellular space] + L-Homoserine [cytosol] + Sodium [cytosol]
   Genes: SLC7A6

343. Y+LAT2 Utilized transport
   L-Asparagine [extracellular space] + L-Leucine [cytosol] + Sodium [extracellular space] => L-Asparagine [cytosol] + L-Leucine [extracellular space] + Sodium [cytosol]
   Genes: SLC7A6

344. Y+LAT2 Utilized transport
   L-Asparagine [cytosol] + L-Isoleucine [extracellular space] + Sodium [extracellular space] => L-Asparagine [extracellular space] + L-Isoleucine [cytosol] + Sodium [cytosol]
   Genes: SLC7A6

345. Y+LAT2 Utilized transport
   L-Asparagine [extracellular space] + Sodium [extracellular space] + L-Proline [cytosol] => L-Asparagine [cytosol] + Sodium [cytosol] + L-Proline [extracellular space]
   Genes: SLC7A6

346. Amino Acid-Polyamine-Organocation (APC) TCDB:2.A.3.8.15
   L-Asparagine [cytosol] + L-Lysine [extracellular space] => L-Asparagine [extracellular space] + L-Lysine [cytosol]
   Genes: SLC7A9

347. Y+LAT2 Utilized transport
   L-Asparagine [extracellular space] + Sodium [extracellular space] + L-Valine [cytosol] => L-Asparagine [cytosol] + Sodium [cytosol] + L-Valine [extracellular space]
   Genes: SLC7A6

348. Amino Acid-Polyamine-Organocation (APC) TCDB:2.A.3.8.15
   L-Asparagine [cytosol] + Ornithine [extracellular space] => L-Asparagine [extracellular space] + Ornithine [cytosol]
   Genes: SLC7A9

349. Y+LAT2 Utilized transport
   L-Asparagine [extracellular space] + L-Isoleucine [cytosol] + Sodium [extracellular space] => L-Asparagine [cytosol] + L-Isoleucine [extracellular space] + Sodium [cytosol]
   Genes: SLC7A6

350. Amino Acid-Polyamine-Organocation (APC) TCDB:2.A.3.8.15
   L-Asparagine [cytosol] + L-Histidine [extracellular space] => L-Asparagine [extracellular space] + L-Histidine [cytosol]
   Genes: SLC7A9

351. Y+LAT2 Utilized transport
   L-Asparagine [extracellular space] + L-Lysine [cytosol] + Sodium [extracellular space] => L-Asparagine [cytosol] + L-Lysine [extracellular space] + Sodium [cytosol]
   Genes: SLC7A6

352. Amino Acid-Polyamine-Organocation (APC) TCDB:2.A.3.8.15
   L-Asparagine [cytosol] + L-Citrulline [extracellular space] => L-Asparagine [extracellular space] + L-Citrulline [cytosol]
   Genes: SLC7A9

353. Y+LAT2 Utilized transport
   L-Asparagine [extracellular space] + L-Histidine [cytosol] + Sodium [extracellular space] => L-Asparagine [cytosol] + L-Histidine [extracellular space] + Sodium [cytosol]
   Genes: SLC7A6

354. Major Facilitator(MFS) TCDB:2.A.1.44.1
   L-Asparagine [extracellular space] <=> L-Asparagine [cytosol]
   Genes: SLC43A1

355. Asparagine transport (Na, H coupled)
   L-Asparagine [extracellular space] + H+ [cytosol] + 2 Sodium [extracellular space] <=> L-Asparagine [cytosol] + H+ [extracellular space] + 2 Sodium [cytosol]
   Genes: SLC38A5 or SLC38A3

356. L-threonine/L-asparagine Na-dependent exchange (Thr-L in)
   L-Asparagine [cytosol] + Sodium [extracellular space] + L-Threonine [extracellular space] => L-Asparagine [extracellular space] + Sodium [cytosol] + L-Threonine [cytosol]
   Genes: SLC1A5

357. Transport of L-Asparagine into the intestinal cells by ATB0 transporter
   L-Asparagine [extracellular space] + Chloride [extracellular space] + 2 Sodium [extracellular space] => L-Asparagine [cytosol] + Chloride [cytosol] + 2 Sodium [cytosol]
   Genes: SLC6A14

358. Amino Acid-Polyamine-Organocation (APC) TCDB:2.A.3.8.1
   L-Asparagine [cytosol] + L-Glutamine [extracellular space] <=> L-Asparagine [extracellular space] + L-Glutamine [cytosol]
   Genes: SLC7A5

359. L-serine/L-asparagine Na-dependent exchange (Asn-L in)
   L-Asparagine [extracellular space] + Sodium [extracellular space] + L-Serine [cytosol] => L-Asparagine [cytosol] + Sodium [cytosol] + L-Serine [extracellular space]
   Genes: SLC1A5

360. Amino Acid-Polyamine-Organocation (APC) TCDB:2.A.3.8.1
   L-Asparagine [cytosol] + L-Serine [extracellular space] <=> L-Asparagine [extracellular space] + L-Serine [cytosol]
   Genes: SLC7A5

361. L-threonine/L-asparagine Na-dependent exchange (Asn-L in)
   L-Asparagine [extracellular space] + Sodium [extracellular space] + L-Threonine [cytosol] => L-Asparagine [cytosol] + Sodium [cytosol] + L-Threonine [extracellular space]
   Genes: SLC1A5

362. Amino Acid-Polyamine-Organocation (APC) TCDB:2.A.3.8.1
   L-Asparagine [cytosol] + L-Leucine [extracellular space] <=> L-Asparagine [extracellular space] + L-Leucine [cytosol]
   Genes: SLC7A5

363. Amino Acid-Polyamine-Organocation (APC) TCDB:2.A.3.8.1
   L-Asparagine [extracellular space] + L-Valine [cytosol] <=> L-Asparagine [cytosol] + L-Valine [extracellular space]
   Genes: SLC7A5

364. Amino Acid-Polyamine-Organocation (APC) TCDB:2.A.3.8.1
   L-Asparagine [extracellular space] + L-Threonine [cytosol] <=> L-Asparagine [cytosol] + L-Threonine [extracellular space]
   Genes: SLC7A5

365. Amino Acid-Polyamine-Organocation (APC) TCDB:2.A.3.8.1
   L-Asparagine [extracellular space] + L-Homoserine [cytosol] <=> L-Asparagine [cytosol] + L-Homoserine [extracellular space]
   Genes: SLC7A5

366. Amino Acid-Polyamine-Organocation (APC) TCDB:2.A.3.8.1
   L-Asparagine [extracellular space] + L-Isoleucine [cytosol] <=> L-Asparagine [cytosol] + L-Isoleucine [extracellular space]
   Genes: SLC7A5

367. Y+LAT2 Utilized transport
   L-Asparagine [cytosol] + Glycine [extracellular space] + Sodium [extracellular space] => L-Asparagine [extracellular space] + Glycine [cytosol] + Sodium [cytosol]
   Genes: SLC7A6

368. Y+LAT2 Utilized transport
   L-Asparagine [extracellular space] + Sodium [extracellular space] + L-Phenylalanine [cytosol] => L-Asparagine [cytosol] + Sodium [cytosol] + L-Phenylalanine [extracellular space]
   Genes: SLC7A6

369. Y+LAT2 Utilized transport
   L-Asparagine [cytosol] + L-Methionine [extracellular space] + Sodium [extracellular space] => L-Asparagine [extracellular space] + L-Methionine [cytosol] + Sodium [cytosol]
   Genes: SLC7A6

370. Y+LAT2 Utilized transport
   L-Asparagine [extracellular space] + Sodium [extracellular space] + L-Tyrosine [cytosol] => L-Asparagine [cytosol] + Sodium [cytosol] + L-Tyrosine [extracellular space]
   Genes: SLC7A6

371. Y+LAT2 Utilized transport
   L-Asparagine [cytosol] + Sodium [extracellular space] + L-Tryptophan [extracellular space] => L-Asparagine [extracellular space] + Sodium [cytosol] + L-Tryptophan [cytosol]
   Genes: SLC7A6

372. Y+LAT2 Utilized transport
   L-Asparagine [extracellular space] + L-Homoserine [cytosol] + Sodium [extracellular space] => L-Asparagine [cytosol] + L-Homoserine [extracellular space] + Sodium [cytosol]
   Genes: SLC7A6

373. Y+LAT2 Utilized transport
   L-Asparagine [cytosol] + Sodium [extracellular space] + L-Phenylalanine [extracellular space] => L-Asparagine [extracellular space] + Sodium [cytosol] + L-Phenylalanine [cytosol]
   Genes: SLC7A6

374. Y+LAT2 Utilized transport
   L-Arginine [cytosol] + L-Asparagine [extracellular space] + Sodium [extracellular space] => L-Arginine [extracellular space] + L-Asparagine [cytosol] + Sodium [cytosol]
   Genes: SLC7A6

375. Arginine/Lysine exchanger (Arg in)
   L-Arginine [extracellular space] + L-Lysine [cytosol] => L-Arginine [cytosol] + L-Lysine [extracellular space]
   Genes: SLC7A6 and SLC3A2

376. Y+LAT2 Utilized transport
   L-Arginine [cytosol] + Sodium [extracellular space] + L-Serine [extracellular space] => L-Arginine [extracellular space] + Sodium [cytosol] + L-Serine [cytosol]
   Genes: SLC7A6

377. L-arginine transport in via sodium symport
   L-Arginine [extracellular space] + Sodium [extracellular space] => L-Arginine [cytosol] + Sodium [cytosol]
   Genes: SLC6A14

378. Y+LAT2 Utilized transport
   L-Arginine [cytosol] + Sodium [extracellular space] + L-Tyrosine [extracellular space] => L-Arginine [extracellular space] + Sodium [cytosol] + L-Tyrosine [cytosol]
   Genes: SLC7A6

379. Amino Acid-Polyamine-Organocation (APC) TCDB:2.A.3.8.15
   L-Arginine [extracellular space] + L-Serine [cytosol] => L-Arginine [cytosol] + L-Serine [extracellular space]
   Genes: SLC7A9

380. Y+LAT2 Utilized transport
   L-Arginine [cytosol] + Sodium [extracellular space] + L-Proline [extracellular space] => L-Arginine [extracellular space] + Sodium [cytosol] + L-Proline [cytosol]
   Genes: SLC7A6

381. Amino Acid-Polyamine-Organocation (APC) TCDB:2.A.3.8.15
   L-Arginine [extracellular space] + L-Tryptophan [cytosol] => L-Arginine [cytosol] + L-Tryptophan [extracellular space]
   Genes: SLC7A9

382. Y+LAT2 Utilized transport
   L-Arginine [cytosol] + L-Homoserine [extracellular space] + Sodium [extracellular space] => L-Arginine [extracellular space] + L-Homoserine [cytosol] + Sodium [cytosol]
   Genes: SLC7A6

383. Amino Acid-Polyamine-Organocation (APC) TCDB:2.A.3.8.15
   L-Arginine [extracellular space] + L-Phenylalanine [cytosol] => L-Arginine [cytosol] + L-Phenylalanine [extracellular space]
   Genes: SLC7A9

384. Transport of L-Histidine by y+LAT1 or y+LAT2 transporters in small intestine and kidney
   L-Arginine [cytosol] + L-Histidine [extracellular space] + Sodium [extracellular space] => L-Arginine [extracellular space] + L-Histidine [cytosol] + Sodium [cytosol]
   Genes: (SLC3A2 and SLC7A6) or (SLC7A7 and SLC3A2)

385. Amino Acid-Polyamine-Organocation (APC) TCDB:2.A.3.8.15
   L-Arginine [extracellular space] + L-Cysteine [cytosol] => L-Arginine [cytosol] + L-Cysteine [extracellular space]
   Genes: SLC7A9

386. Transport of Phenylalanine by y+LAT1 or y+LAT2 with co-transporter of h in small intestine and kidney
   L-Arginine [cytosol] + H+ [extracellular space] + L-Phenylalanine [extracellular space] => L-Arginine [extracellular space] + H+ [cytosol] + L-Phenylalanine [cytosol]
   Genes: (SLC3A2 and SLC7A6) or (SLC7A7 and SLC3A2)

387. Amino Acid-Polyamine-Organocation (APC) TCDB:2.A.3.8.15
   L-Arginine [extracellular space] + L-Leucine [cytosol] => L-Arginine [cytosol] + L-Leucine [extracellular space]
   Genes: SLC7A9

388. ARGtiDF
   L-Arginine [extracellular space] <=> L-Arginine [cytosol]
   Genes: SLC7A1 or SLC7A2 or SLC7A3

389. Transport of Glutamine by y+LAT1 or y+LAT2 with co-transporter of h in small intestine and kidney
   L-Arginine [cytosol] + L-Glutamine [extracellular space] + H+ [extracellular space] => L-Arginine [extracellular space] + L-Glutamine [cytosol] + H+ [cytosol]
   Genes: (SLC3A2 and SLC7A6) or (SLC7A7 and SLC3A2)

390. Amino Acid-Polyamine-Organocation (APC) TCDB:2.A.3.8.15
   L-Arginine [extracellular space] + L-Proline [cytosol] => L-Arginine [cytosol] + L-Proline [extracellular space]
   Genes: SLC7A9

391. Transport of Histidine by y+LAT1 or y+LAT2 with co-transporter of h in small intestine and kidney
   L-Arginine [cytosol] + H+ [extracellular space] + L-Histidine [extracellular space] => L-Arginine [extracellular space] + H+ [cytosol] + L-Histidine [cytosol]
   Genes: (SLC3A2 and SLC7A6) or (SLC7A7 and SLC3A2)

392. Amino Acid-Polyamine-Organocation (APC) TCDB:2.A.3.8.15
   L-Arginine [extracellular space] + L-Threonine [cytosol] => L-Arginine [cytosol] + L-Threonine [extracellular space]
   Genes: SLC7A9

393. Transport of Leucine by y+LAT1 or y+LAT2 with co-transporter of h in small intestine and kidney
   L-Arginine [cytosol] + H+ [extracellular space] + L-Leucine [extracellular space] => L-Arginine [extracellular space] + H+ [cytosol] + L-Leucine [cytosol]
   Genes: (SLC3A2 and SLC7A6) or (SLC7A7 and SLC3A2)

394. Amino Acid-Polyamine-Organocation (APC) TCDB:2.A.3.8.15
   L-Arginine [extracellular space] + L-Isoleucine [cytosol] => L-Arginine [cytosol] + L-Isoleucine [extracellular space]
   Genes: SLC7A9

395. Transport of Methionine by y+LAT1 or y+LAT2 with co-transporter of h in small intestine and kidney
   L-Arginine [cytosol] + H+ [extracellular space] + L-Methionine [extracellular space] => L-Arginine [extracellular space] + H+ [cytosol] + L-Methionine [cytosol]
   Genes: (SLC3A2 and SLC7A6) or (SLC7A7 and SLC3A2)

396. Transport of L-Arginine into the intestinal cells by ATB0 transporter
   L-Arginine [extracellular space] + Chloride [extracellular space] + 2 Sodium [extracellular space] => L-Arginine [cytosol] + Chloride [cytosol] + 2 Sodium [cytosol]
   Genes: SLC6A14

397. Y+LAT2 Utilized transport
   L-Arginine [extracellular space] + L-Histidine [cytosol] <=> L-Arginine [cytosol] + L-Histidine [extracellular space]
   Genes: SLC7A6

398. Y+LAT2 Utilized transport
   L-Arginine [extracellular space] + L-Citrulline [cytosol] <=> L-Arginine [cytosol] + L-Citrulline [extracellular space]
   Genes: SLC7A6

399. Y+LAT2 Utilized transport
   L-Arginine [cytosol] + Glycine [extracellular space] + Sodium [extracellular space] => L-Arginine [extracellular space] + Glycine [cytosol] + Sodium [cytosol]
   Genes: SLC7A6

400. Putrescine Export via Putrescine/Arginine Exchanger
   L-Arginine [extracellular space] + Putrescine [cytosol] => L-Arginine [cytosol] + Putrescine [extracellular space]
   Genes: SLC3A2 and SLC7A7

401. Y+LAT2 Utilized transport
   L-Arginine [cytosol] + L-Glutamine [extracellular space] + Sodium [extracellular space] => L-Arginine [extracellular space] + L-Glutamine [cytosol] + Sodium [cytosol]
   Genes: SLC7A6

402. Transport by Y+Lat-2 into Extracellular Space
   N1-Acetylspermidine [cytosol] + L-Arginine [extracellular space] => N1-Acetylspermidine [extracellular space] + L-Arginine [cytosol]
   Genes: SLC7A6 and SLC3A2

403. Y+LAT2 Utilized transport
   L-Arginine [cytosol] + L-Methionine [extracellular space] + Sodium [extracellular space] => L-Arginine [extracellular space] + L-Methionine [cytosol] + Sodium [cytosol]
   Genes: SLC7A6

404. Amino Acid-Polyamine-Organocation (APC) TCDB:2.A.3.8.15
   L-Arginine [extracellular space] + Glycine [cytosol] => L-Arginine [cytosol] + Glycine [extracellular space]
   Genes: SLC7A9

405. Y+LAT2 Utilized transport
   L-Arginine [cytosol] + Sodium [extracellular space] + L-Tryptophan [extracellular space] => L-Arginine [extracellular space] + Sodium [cytosol] + L-Tryptophan [cytosol]
   Genes: SLC7A6

406. Amino Acid-Polyamine-Organocation (APC) TCDB:2.A.3.8.15
   L-Arginine [extracellular space] + L-Glutamine [cytosol] => L-Arginine [cytosol] + L-Glutamine [extracellular space]
   Genes: SLC7A9

407. Y+LAT2 Utilized transport
   L-Arginine [cytosol] + Sodium [extracellular space] + L-Phenylalanine [extracellular space] => L-Arginine [extracellular space] + Sodium [cytosol] + L-Phenylalanine [cytosol]
   Genes: SLC7A6

408. Amino Acid-Polyamine-Organocation (APC) TCDB:2.A.3.8.15
   L-Arginine [extracellular space] + L-Methionine [cytosol] => L-Arginine [cytosol] + L-Methionine [extracellular space]
   Genes: SLC7A9

409. Y+LAT2 Utilized transport
   L-Arginine [cytosol] + L-Cysteine [extracellular space] + Sodium [extracellular space] => L-Arginine [extracellular space] + L-Cysteine [cytosol] + Sodium [cytosol]
   Genes: SLC7A6

410. Amino Acid-Polyamine-Organocation (APC) TCDB:2.A.3.8.15
   L-Arginine [extracellular space] + L-Tyrosine [cytosol] => L-Arginine [cytosol] + L-Tyrosine [extracellular space]
   Genes: SLC7A9

411. Y+LAT2 Utilized transport
   L-Arginine [cytosol] + L-Leucine [extracellular space] + Sodium [extracellular space] => L-Arginine [extracellular space] + L-Leucine [cytosol] + Sodium [cytosol]
   Genes: SLC7A6

412. Amino Acid-Polyamine-Organocation (APC) TCDB:2.A.3.8.15
   L-Arginine [extracellular space] + L-Asparagine [cytosol] => L-Arginine [cytosol] + L-Asparagine [extracellular space]
   Genes: SLC7A9

413. Y+LAT2 Utilized transport
   L-Arginine [cytosol] + Sodium [extracellular space] + L-Valine [extracellular space] => L-Arginine [extracellular space] + Sodium [cytosol] + L-Valine [cytosol]
   Genes: SLC7A6

414. Amino Acid-Polyamine-Organocation (APC) TCDB:2.A.3.8.15
   L-Arginine [extracellular space] + L-Valine [cytosol] => L-Arginine [cytosol] + L-Valine [extracellular space]
   Genes: SLC7A9

415. Y+LAT2 Utilized transport
   L-Arginine [cytosol] + Sodium [extracellular space] + L-Threonine [extracellular space] => L-Arginine [extracellular space] + Sodium [cytosol] + L-Threonine [cytosol]
   Genes: SLC7A6

416. Amino Acid-Polyamine-Organocation (APC) TCDB:2.A.3.8.15
   L-Arginine [extracellular space] + L-Homoserine [cytosol] => L-Arginine [cytosol] + L-Homoserine [extracellular space]
   Genes: SLC7A9

417. Y+LAT2 Utilized transport
   L-Arginine [cytosol] + L-Isoleucine [extracellular space] + Sodium [extracellular space] => L-Arginine [extracellular space] + L-Isoleucine [cytosol] + Sodium [cytosol]
   Genes: SLC7A6

418. Arginine Transport by B0At3
   L-Arginine [extracellular space] + Chloride [extracellular space] + Sodium [extracellular space] => L-Arginine [cytosol] + Chloride [cytosol] + Sodium [cytosol]
   Genes: SLC6A18 and CLTRN

419. 3-Methyl-Crotonyl-Glycine Transport, Extracellular
   3-methylcrotonoylglycine [cytosol] + Chloride [cytosol] + 3 Sodium [cytosol] <=> 3-methylcrotonoylglycine [extracellular space] + Chloride [extracellular space] + 3 Sodium [extracellular space]
   Genes: SLC6A5

420. Transport of L-Glutamine into the intestinal cells by ATB0 transporter
   Chloride [extracellular space] + L-Glutamine [extracellular space] + 2 Sodium [extracellular space] => Chloride [cytosol] + L-Glutamine [cytosol] + 2 Sodium [cytosol]
   Genes: SLC6A14

421. L-threonine/L-glutamine Na-dependent exchange (Thr-L in)
   L-Glutamine [cytosol] + Sodium [extracellular space] + L-Threonine [extracellular space] => L-Glutamine [extracellular space] + Sodium [cytosol] + L-Threonine [cytosol]
   Genes: SLC1A5

422. L-cysteine/L-glutamine Na-dependent exchange (Gln-L in)
   L-Cysteine [cytosol] + L-Glutamine [extracellular space] + Sodium [extracellular space] => L-Cysteine [extracellular space] + L-Glutamine [cytosol] + Sodium [cytosol]
   Genes: SLC1A5

423. L-cysteine/glycine exchanger
   L-Cysteine [cytosol] + Glycine [extracellular space] <=> L-Cysteine [extracellular space] + Glycine [cytosol]
   Genes: (SLC3A2 and SLC7A8) or (SLC3A2 and SLC7A8) or (SLC7A10 and SLC3A2)

424. L-serine/L-cysteine Na-dependent exchange (Cys-L in)
   L-Cysteine [extracellular space] + Sodium [extracellular space] + L-Serine [cytosol] => L-Cysteine [cytosol] + Sodium [cytosol] + L-Serine [extracellular space]
   Genes: SLC1A4 or SLC1A5

425. L-cysteine transport via diffusion (extracellular to cytosol)
   L-Cysteine [extracellular space] <=> L-Cysteine [cytosol]
   Genes: SLC43A2

426. L-cysteine/L-threonine Na-dependent exchange (Thr-L in)
   L-Cysteine [cytosol] + Sodium [extracellular space] + L-Threonine [extracellular space] => L-Cysteine [extracellular space] + Sodium [cytosol] + L-Threonine [cytosol]
   Genes: SLC1A4 or SLC1A5

427. Amino Acid-Polyamine-Organocation (APC) TCDB:2.A.3.8.1
   L-Cysteine [cytosol] + L-Serine [extracellular space] <=> L-Cysteine [extracellular space] + L-Serine [cytosol]
   Genes: SLC7A5

428. Amino Acid-Polyamine-Organocation (APC) TCDB:2.A.3.8.1
   L-Cysteine [cytosol] + L-Tryptophan [extracellular space] <=> L-Cysteine [extracellular space] + L-Tryptophan [cytosol]
   Genes: SLC7A5

429. Transport of L-Cysteine into the cell and efflux of L-Phenylalanine out of the cell by LAT2 on the basolateral surfaces of kidney and intestine and Amino Acid-Polyamine-Organocation (APC) TCDB:2.A.3.8.1
   L-Cysteine [extracellular space] + L-Phenylalanine [cytosol] <=> L-Cysteine [cytosol] + L-Phenylalanine [extracellular space]
   Genes: SLC7A5

430. Amino Acid-Polyamine-Organocation (APC) TCDB:2.A.3.8.1
   L-Cysteine [extracellular space] + L-Isoleucine [cytosol] <=> L-Cysteine [cytosol] + L-Isoleucine [extracellular space]
   Genes: SLC7A5

431. Y+LAT2 Utilized transport
   L-Cysteine [cytosol] + Sodium [extracellular space] + L-Tryptophan [extracellular space] => L-Cysteine [extracellular space] + Sodium [cytosol] + L-Tryptophan [cytosol]
   Genes: SLC7A6

432. Y+LAT2 Utilized transport
   L-Cysteine [extracellular space] + Glycine [cytosol] + Sodium [extracellular space] => L-Cysteine [cytosol] + Glycine [extracellular space] + Sodium [cytosol]
   Genes: SLC7A6

433. Y+LAT2 Utilized transport
   L-Cysteine [cytosol] + Sodium [extracellular space] + L-Tyrosine [extracellular space] => L-Cysteine [extracellular space] + Sodium [cytosol] + L-Tyrosine [cytosol]
   Genes: SLC7A6

434. Y+LAT2 Utilized transport
   L-Cysteine [extracellular space] + L-Methionine [cytosol] + Sodium [extracellular space] => L-Cysteine [cytosol] + L-Methionine [extracellular space] + Sodium [cytosol]
   Genes: SLC7A6

435. Y+LAT2 Utilized transport
   L-Cysteine [cytosol] + Sodium [extracellular space] + L-Proline [extracellular space] => L-Cysteine [extracellular space] + Sodium [cytosol] + L-Proline [cytosol]
   Genes: SLC7A6

436. Y+LAT2 Utilized transport
   L-Cysteine [extracellular space] + Sodium [extracellular space] + L-Tryptophan [cytosol] => L-Cysteine [cytosol] + Sodium [cytosol] + L-Tryptophan [extracellular space]
   Genes: SLC7A6

437. Y+LAT2 Utilized transport
   L-Cysteine [cytosol] + Sodium [extracellular space] + L-Valine [extracellular space] => L-Cysteine [extracellular space] + Sodium [cytosol] + L-Valine [cytosol]
   Genes: SLC7A6

438. Y+LAT2 Utilized transport
   L-Cysteine [extracellular space] + Sodium [extracellular space] + L-Phenylalanine [cytosol] => L-Cysteine [cytosol] + Sodium [cytosol] + L-Phenylalanine [extracellular space]
   Genes: SLC7A6

439. Y+LAT2 Utilized transport
   L-Cysteine [cytosol] + L-Homoserine [extracellular space] + Sodium [extracellular space] => L-Cysteine [extracellular space] + L-Homoserine [cytosol] + Sodium [cytosol]
   Genes: SLC7A6

440. Y+LAT2 Utilized transport
   L-Cysteine [extracellular space] + Sodium [extracellular space] + L-Tyrosine [cytosol] => L-Cysteine [cytosol] + Sodium [cytosol] + L-Tyrosine [extracellular space]
   Genes: SLC7A6

441. Y+LAT2 Utilized transport
   L-Cysteine [cytosol] + L-Isoleucine [extracellular space] + Sodium [extracellular space] => L-Cysteine [extracellular space] + L-Isoleucine [cytosol] + Sodium [cytosol]
   Genes: SLC7A6

442. Y+LAT2 Utilized transport
   L-Cysteine [extracellular space] + L-Homoserine [cytosol] + Sodium [extracellular space] => L-Cysteine [cytosol] + L-Homoserine [extracellular space] + Sodium [cytosol]
   Genes: SLC7A6

443. Amino Acid-Polyamine-Organocation (APC) TCDB:2.A.3.8.15
   L-Cysteine [cytosol] + L-Lysine [extracellular space] => L-Cysteine [extracellular space] + L-Lysine [cytosol]
   Genes: SLC7A9

444. Y+LAT2 Utilized transport
   L-Cysteine [extracellular space] + L-Isoleucine [cytosol] + Sodium [extracellular space] => L-Cysteine [cytosol] + L-Isoleucine [extracellular space] + Sodium [cytosol]
   Genes: SLC7A6

445. Amino Acid-Polyamine-Organocation (APC) TCDB:2.A.3.8.15
   L-Cysteine [cytosol] + Ornithine [extracellular space] => L-Cysteine [extracellular space] + Ornithine [cytosol]
   Genes: SLC7A9

446. Y+LAT2 Utilized transport
   L-Cysteine [extracellular space] + Sodium [extracellular space] + Ornithine [cytosol] => L-Cysteine [cytosol] + Sodium [cytosol] + Ornithine [extracellular space]
   Genes: SLC7A6

447. Amino Acid-Polyamine-Organocation (APC) TCDB:2.A.3.8.15
   L-Cysteine [cytosol] + L-Histidine [extracellular space] => L-Cysteine [extracellular space] + L-Histidine [cytosol]
   Genes: SLC7A9

448. Transport of L-Cysteine into the cell coupled with co-transport with Sodium and counter transport with proton by SNAT5 transporter.
   L-Cysteine [extracellular space] + H+ [cytosol] + Sodium [extracellular space] <=> L-Cysteine [cytosol] + H+ [extracellular space] + Sodium [cytosol]
   Genes: SLC38A5

449. L-cysteine/L-glutamine reversible exchanger
   L-Cysteine [extracellular space] + L-Glutamine [cytosol] <=> L-Cysteine [cytosol] + L-Glutamine [extracellular space]
   Genes: (SLC3A2 and SLC7A10) or (SLC7A5 and SLC3A2)

450. L-serine/L-cysteine Na-dependent exchange (Ser-L in)
   L-Cysteine [cytosol] + Sodium [extracellular space] + L-Serine [extracellular space] => L-Cysteine [extracellular space] + Sodium [cytosol] + L-Serine [cytosol]
   Genes: SLC1A4 or SLC1A5

451. L-cysteine/L-glutamine Na-dependent exchange (Cys-L in)
   L-Cysteine [extracellular space] + L-Glutamine [cytosol] + Sodium [extracellular space] => L-Cysteine [cytosol] + L-Glutamine [extracellular space] + Sodium [cytosol]
   Genes: SLC1A5

452. Amino Acid-Polyamine-Organocation (APC) TCDB:2.A.3.8.1
   L-Cysteine [cytosol] + L-Methionine [extracellular space] <=> L-Cysteine [extracellular space] + L-Methionine [cytosol]
   Genes: SLC7A5

453. L-cysteine reversible transport via sodium symport
   L-Cysteine [extracellular space] + Sodium [extracellular space] => L-Cysteine [cytosol] + Sodium [cytosol]
   Genes: SLC6A14 or SLC38A2 or (SLC6A19 and CLTRN) or (SLC6A19 and ACE2)

454. Amino Acid-Polyamine-Organocation (APC) TCDB:2.A.3.8.1
   L-Cysteine [cytosol] + L-Tyrosine [extracellular space] <=> L-Cysteine [extracellular space] + L-Tyrosine [cytosol]
   Genes: SLC7A5

455. L-cysteine/L-threonine Na-dependent exchange (Cys-L in)
   L-Cysteine [extracellular space] + Sodium [extracellular space] + L-Threonine [cytosol] => L-Cysteine [cytosol] + Sodium [cytosol] + L-Threonine [extracellular space]
   Genes: SLC1A4 or SLC1A5

456. Amino Acid-Polyamine-Organocation (APC) TCDB:2.A.3.8.1
   L-Cysteine [extracellular space] + L-Leucine [cytosol] <=> L-Cysteine [cytosol] + L-Leucine [extracellular space]
   Genes: SLC7A5

457. Amino Acid-Polyamine-Organocation (APC) TCDB:2.A.3.8.1
   L-Cysteine [extracellular space] + L-Proline [cytosol] <=> L-Cysteine [cytosol] + L-Proline [extracellular space]
   Genes: SLC7A5

458. Amino Acid-Polyamine-Organocation (APC) TCDB:2.A.3.8.1
   L-Cysteine [extracellular space] + L-Valine [cytosol] <=> L-Cysteine [cytosol] + L-Valine [extracellular space]
   Genes: SLC7A5

459. Amino Acid-Polyamine-Organocation (APC) TCDB:2.A.3.8.1
   L-Cysteine [extracellular space] + L-Threonine [cytosol] <=> L-Cysteine [cytosol] + L-Threonine [extracellular space]
   Genes: SLC7A5

460. Amino Acid-Polyamine-Organocation (APC) TCDB:2.A.3.8.1
   L-Cysteine [extracellular space] + L-Homoserine [cytosol] <=> L-Cysteine [cytosol] + L-Homoserine [extracellular space]
   Genes: SLC7A5

461. Y+LAT2 Utilized transport
   L-Cysteine [cytosol] + Glycine [extracellular space] + Sodium [extracellular space] => L-Cysteine [extracellular space] + Glycine [cytosol] + Sodium [cytosol]
   Genes: SLC7A6

462. Transport of L-Cysteine into the intestinal cells by ATB0 transporter
   Chloride [extracellular space] + L-Cysteine [extracellular space] + 2 Sodium [extracellular space] => Chloride [cytosol] + L-Cysteine [cytosol] + 2 Sodium [cytosol]
   Genes: SLC6A14

463. Y+LAT2 Utilized transport
   L-Cysteine [cytosol] + L-Methionine [extracellular space] + Sodium [extracellular space] => L-Cysteine [extracellular space] + L-Methionine [cytosol] + Sodium [cytosol]
   Genes: SLC7A6

464. Y+LAT2 Utilized transport
   L-Cysteine [extracellular space] + L-Leucine [cytosol] + Sodium [extracellular space] => L-Cysteine [cytosol] + L-Leucine [extracellular space] + Sodium [cytosol]
   Genes: SLC7A6

465. Y+LAT2 Utilized transport
   L-Cysteine [cytosol] + Sodium [extracellular space] + L-Phenylalanine [extracellular space] => L-Cysteine [extracellular space] + Sodium [cytosol] + L-Phenylalanine [cytosol]
   Genes: SLC7A6

466. Y+LAT2 Utilized transport
   L-Cysteine [extracellular space] + Sodium [extracellular space] + L-Proline [cytosol] => L-Cysteine [cytosol] + Sodium [cytosol] + L-Proline [extracellular space]
   Genes: SLC7A6

467. Y+LAT2 Utilized transport
   L-Cysteine [cytosol] + L-Leucine [extracellular space] + Sodium [extracellular space] => L-Cysteine [extracellular space] + L-Leucine [cytosol] + Sodium [cytosol]
   Genes: SLC7A6